One subsystem of Yoonia_vestfoldensis (zimmermann-kogadeeva-group/Practical_Metabolic_modelling), a genome-scale metabolic model of Yoonia vestfoldensis: 37 reactions and 37 genes.
The model file names no subsystems; reactions are grouped by the subsystem or pathway that their identifiers have in BiGG, VMH, KEGG or MetaCyc, so a group may be only a fragment of its pathway.

reaction | equation | compartment | EC | gene rule | PMID
ATP synthase (four protons for one ATP) (periplasm) | ADP [cytosol] + 4 H+ [periplasm] + Phosphate [cytosol] <-> ATP [cytosol] + H2O [cytosol] + 3 H+ [cytosol] | several | 3.6.3.14 | 314232_SAMN02436109_GCA_000152785_02524 | -
Cytochrome oxidase bd (ubiquinol-8: 2 protons) | 2 H+ [cytosol] + 0.5 O2 [cytosol] + Ubiquinol-8 [cytosol] -> H2O [cytosol] + 2 H+ [extracellular space] + Ubiquinone-8 [cytosol] | several | - | 314232_SAMN02436109_GCA_000152785_01603 and 314232_SAMN02436109_GCA_000152785_01604 | -
Cytochrome oxidase bd (ubiquinol-8: 2 protons) (periplasm) | 2 H+ [cytosol] + 0.5 O2 [cytosol] + Ubiquinol-8 [cytosol] -> H2O [cytosol] + 2 H+ [periplasm] + Ubiquinone-8 [cytosol] | several | - | 314232_SAMN02436109_GCA_000152785_01603 and 314232_SAMN02436109_GCA_000152785_01604 | -
Formate dehydrogenase (quinone-8) (periplasm) | Formate [periplasm] + 2 H+ [cytosol] + Ubiquinone-8 [cytosol] -> CO2 [periplasm] + H+ [periplasm] + Ubiquinol-8 [cytosol] | several | - | 314232_SAMN02436109_GCA_000152785_01778 | -
Formate dehydrogenase (quinone-8) (periplasm) | Formate [periplasm] + 2 H+ [cytosol] + Ubiquinone-8 [cytosol] -> CO2 [cytosol] + H+ [periplasm] + Ubiquinol-8 [cytosol] | several | 1.2.2.1 | 314232_SAMN02436109_GCA_000152785_01778 | -
Glycerol-3-phosphate dehydrogenase (ubiquinone-8) | Glycerol 3-phosphate + Ubiquinone-8 -> Dihydroxyacetone phosphate + Ubiquinol-8 | cytosol | - | 314232_SAMN02436109_GCA_000152785_01598 | -
Glucose dehydrogenase (ubiquinone-8 as acceptor) (periplasm) | D-Glucose [periplasm] + H2O [periplasm] + Ubiquinone-8 [cytosol] -> D-Gluconate [periplasm] + H+ [periplasm] + Ubiquinol-8 [cytosol] | several | - | 314232_SAMN02436109_GCA_000152785_02507 | -
D-lactate dehydrogenase | D-Lactate + Ubiquinone-8 -> Pyruvate + Ubiquinol-8 | cytosol | - | 314232_SAMN02436109_GCA_000152785_02974 and 314232_SAMN02436109_GCA_000152785_02975 and 314232_SAMN02436109_GCA_000152785_02976 | -
L-Lactate dehydrogenase (ubiquinone) | L-Lactate + Ubiquinone-8 -> Pyruvate + Ubiquinol-8 | cytosol | 1.1.2.3 | 314232_SAMN02436109_GCA_000152785_00248 | -
NADH dehydrogenase (ubiquinone-8 & 3 protons) (periplasm) | 4 H+ [cytosol] + NADH [cytosol] + Ubiquinone-8 [cytosol] -> 3 H+ [periplasm] + NAD+ [cytosol] + Ubiquinol-8 [cytosol] | several | 1.6.5.3 | 314232_SAMN02436109_GCA_000152785_01197 or (314232_SAMN02436109_GCA_000152785_01197 and 314232_SAMN02436109_GCA_000152785_01200) | -
NADH dehydrogenase (ubiquinone-8 ) | H+ + NADH + Ubiquinone-8 -> NAD+ + Ubiquinol-8 | cytosol | - | 314232_SAMN02436109_GCA_000152785_01197 or 314232_SAMN02436109_GCA_000152785_01999 or 314232_SAMN02436109_GCA_000152785_02801 | -
NADPH Quinone Reductase (Ubiquinone-8) | H+ + NADPH + Ubiquinone-8 -> NADP+ + Ubiquinol-8 | cytosol | - | 314232_SAMN02436109_GCA_000152785_01579 or 314232_SAMN02436109_GCA_000152785_02801 | -
NAD transhydrogenase | NAD+ + NADPH -> NADH + NADP+ | cytosol | 1.6.1.1, 1.6.1.2, 1.6.1.3 | 314232_SAMN02436109_GCA_000152785_01233 and 314232_SAMN02436109_GCA_000152785_01234 | -
Nitrite Reductase (NADH) | 5 H+ + 3 NADH + Nitrite -> 2 H2O + 3 NAD+ + Ammonium | cytosol | 1.7.1.15, 1.7.1.4 | - | -
Polyphosphate kinase | ATP + Phosphate -> ADP + Diphosphate | cytosol | - | 314232_SAMN02436109_GCA_000152785_00333 or 314232_SAMN02436109_GCA_000152785_00892 | -
Polyphosphate kinase | ATP + Diphosphate -> ADP + Inorganic triphosphate | cytosol | - | 314232_SAMN02436109_GCA_000152785_00333 or 314232_SAMN02436109_GCA_000152785_00892 | -
Quinol monooxygenase (Ubiquinol-8) | 2 O2 + Ubiquinol-8 -> 2 H+ + 2 Superoxide anion + Ubiquinone-8 | cytosol | - | - | -
Succinate dehyrdogenase | FADH2 + Ubiquinone-8 -> FAD + Ubiquinol-8 | cytosol | - | 314232_SAMN02436109_GCA_000152785_02592 and 314232_SAMN02436109_GCA_000152785_02593 and 314232_SAMN02436109_GCA_000152785_02762 | -
Succinate dehydrogenase (irreversible) | Ubiquinone-8 + Succinate -> Fumarate + Ubiquinol-8 | cytosol | - | 314232_SAMN02436109_GCA_000152785_02868 | -
NAD(P) transhydrogenase (periplasm) | 2 H+ [periplasm] + NADH [cytosol] + NADP+ [cytosol] -> 2 H+ [cytosol] + NAD+ [cytosol] + NADPH [cytosol] | several | 1.6.1.1 | 314232_SAMN02436109_GCA_000152785_01233 and 314232_SAMN02436109_GCA_000152785_01234 | -
Thioredoxin reductase (NADPH) | H+ + NADPH + Oxidized thioredoxin -> NADP+ + Reduced thioredoxin | cytosol | 1.6.4.5, 1.8.1.9 | 314232_SAMN02436109_GCA_000152785_01154 or 314232_SAMN02436109_GCA_000152785_01705 or 314232_SAMN02436109_GCA_000152785_02553 or 314232_SAMN02436109_GCA_000152785_02819 or (314232_SAMN02436109_GCA_000152785_01705 and 314232_SAMN02436109_GCA_000152785_02348) | -
Thiosulfate Dehydrogenase ubiquinone 8  periplasm | 2 H+ [periplasm] + Ubiquinol-8 [cytosol] + Thiosulfate [periplasm] -> Hydrogen sulfide [periplasm] + 2 H+ [cytosol] + Ubiquinone-8 [cytosol] + Sulfite [periplasm] | several | - | 314232_SAMN02436109_GCA_000152785_00116 and 314232_SAMN02436109_GCA_000152785_01779 | -
Trithionate Reductase | Ubiquinol-8 [cytosol] + Trithionate [extracellular space] -> 4 H+ [cytosol] + Ubiquinone-8 [cytosol] + Sulfite [extracellular space] + Thiosulfate [extracellular space] | several | - | 314232_SAMN02436109_GCA_000152785_00114 | -
Ubiquinol   cytochrome c reductase | 2 Ferricytochrome c C42H52FeN8O6S2 [cytosol] + 2 H+ [cytosol] + Ubiquinol-8 [cytosol] -> 2 Ferrocytochrome c C42H53FeN8O6S2 [cytosol] + 2 H+ [periplasm] + Ubiquinone-8 [cytosol] | several | - | - | -
CYO1b | 2 Ferrocytochrome c C42H53FeN8O6S2 + 0.5 O2 -> 2 Ferricytochrome c C42H52FeN8O6S2 + H2O | cytosol | - | 314232_SAMN02436109_GCA_000152785_01646 | -
Cytochrome c oxidase aa3  2 protons1 electron    periplasm | 2 Ferrocytochrome c C42H53FeN8O6S2 [cytosol] + 2 H+ [cytosol] + 0.5 O2 [cytosol] -> 2 Ferricytochrome c C42H52FeN8O6S2 [cytosol] + H2O [cytosol] + 2 H+ [periplasm] | several | - | 314232_SAMN02436109_GCA_000152785_01372 and 314232_SAMN02436109_GCA_000152785_01647 | -
Cytochrome c oxidase bb3  05 protons1 electron    periplasm | 2 Ferrocytochrome c C42H53FeN8O6S2 [cytosol] + H+ [cytosol] + 0.5 O2 [cytosol] -> 2 Ferricytochrome c C42H52FeN8O6S2 [cytosol] + H2O [cytosol] + H+ [periplasm] | several | - | 314232_SAMN02436109_GCA_000152785_01707 and 314232_SAMN02436109_GCA_000152785_01709 and 314232_SAMN02436109_GCA_000152785_01710 | -
Formate Dehydrogenase (menaquinone-8) (periplasm) | Formate [periplasm] + 2 H+ [cytosol] + Menaquinone 8 [cytosol] -> CO2 [periplasm] + H+ [periplasm] + Menaquinol 8 [cytosol] | several | - | 314232_SAMN02436109_GCA_000152785_01778 | -
Thiosulfate Dehydrogenase menaquinone 8  periplasm | 2 H+ [periplasm] + Menaquinol 8 [cytosol] + Thiosulfate [periplasm] -> Hydrogen sulfide [periplasm] + 2 H+ [cytosol] + Menaquinone 8 [cytosol] + Sulfite [periplasm] | several | - | 314232_SAMN02436109_GCA_000152785_00116 and 314232_SAMN02436109_GCA_000152785_01779 | -
Formate Dehydrogenase (menaquinone-8) (periplasm) | Formate [periplasm] + 2 H+ [cytosol] + Menaquinone 8 [cytosol] -> CO2 [cytosol] + H+ [periplasm] + Menaquinol 8 [cytosol] | several | 1.2.2.1 | 314232_SAMN02436109_GCA_000152785_01778 | -
Glycerol-3-phosphate dehydrogenase (menaquinone-8) | Glycerol 3-phosphate + Menaquinone 8 -> Dihydroxyacetone phosphate + Menaquinol 8 | cytosol | - | 314232_SAMN02436109_GCA_000152785_01598 | -
L-Lactate dehydrogenase (menaquinone) | L-Lactate + Menaquinone 8 -> Menaquinol 8 + Pyruvate | cytosol | 1.1.2.3 | 314232_SAMN02436109_GCA_000152785_00248 | -
NADH dehydrogenase (menaquinone-8 & 0 protons) | H+ + Menaquinone 8 + NADH -> Menaquinol 8 + NAD+ | cytosol | - | 314232_SAMN02436109_GCA_000152785_01197 or 314232_SAMN02436109_GCA_000152785_01200 or 314232_SAMN02436109_GCA_000152785_01999 | -
NADH dehydrogenase (menaquinone-8 & 3 protons) (periplasm) | 4 H+ [cytosol] + Menaquinone 8 [cytosol] + NADH [cytosol] -> 3 H+ [periplasm] + Menaquinol 8 [cytosol] + NAD+ [cytosol] | several | 1.6.5.3 | 314232_SAMN02436109_GCA_000152785_01197 or (314232_SAMN02436109_GCA_000152785_01197 and 314232_SAMN02436109_GCA_000152785_01200) | -
NADH dehydrogenase (demethylmenaquinone-8 & 3 protons) (periplasm) | 2-Demethylmenaquinone 8 [cytosol] + 4 H+ [cytosol] + NADH [cytosol] -> 2-Demethylmenaquinol 8 [cytosol] + 3 H+ [periplasm] + NAD+ [cytosol] | several | 1.6.5.3 | 314232_SAMN02436109_GCA_000152785_01197 or (314232_SAMN02436109_GCA_000152785_01197 and 314232_SAMN02436109_GCA_000152785_01200) | -
Thiosulfate Dehydrogenase Demethylmenaquinol 8  periplasm | 2-Demethylmenaquinol 8 [cytosol] + 2 H+ [periplasm] + Thiosulfate [periplasm] -> 2-Demethylmenaquinone 8 [cytosol] + Hydrogen sulfide [periplasm] + 2 H+ [cytosol] + Sulfite [periplasm] | several | - | 314232_SAMN02436109_GCA_000152785_00116 and 314232_SAMN02436109_GCA_000152785_01779 | -
NADH dehydrogenase (demethylmenaquinone-8 & 0 protons) | 2-Demethylmenaquinone 8 + H+ + NADH -> 2-Demethylmenaquinol 8 + NAD+ | cytosol | - | 314232_SAMN02436109_GCA_000152785_01197 or 314232_SAMN02436109_GCA_000152785_01200 or 314232_SAMN02436109_GCA_000152785_01999 | -

Subsystem: Oxidative Phosphorylation